One subsystem of Path2Models BMID000000140514, a genome-scale metabolic model of Exiguobacterium sibiricum (strain DSM 17290 / JCM 13490 / 255-15): 8 reactions and 8 genes.
The model assigns no subsystems; reactions are grouped by the KEGG pathway of their KEGG reaction, so a group may be only a fragment of its pathway. Arrows are two-way because the pipeline did not curate directions.

reaction | equation | compartment | EC | gene rule | PMID
L-Glutamate:ammonia ligase (ADP-forming) | H(+) + L-glutamine zwitterion + ADP + phosphate <=> NH4(+) + ATP + L-glutamate | intracellular | 6.3.1.2 | glnA [Exig_1083] or glsA [Exig_0473] | -
L-Glutamate:NADP+ oxidoreductase (transaminating) | H(+) + 2-oxoglutarate + L-glutamine zwitterion + NADPH <=> NADP(+) + 2 L-glutamate | intracellular | 1.4.1.13 | EXIG_RS08865 [Exig_1723] or gltB [Exig_1724] or EXIG_RS09120 [Exig_1774] or EXIG_RS09310 [Exig_1813] | -
L-glutamate:NAD+ oxidoreductase (transaminating) | H(+) + NADH(2-) + 2-oxoglutarate + L-glutamine zwitterion <=> NAD(+) + 2 L-glutamate | intracellular | 1.4.1.14 | EXIG_RS08865 [Exig_1723] or gltB [Exig_1724] or EXIG_RS09120 [Exig_1774] or EXIG_RS09310 [Exig_1813] | -
L-glutamate:NAD+ oxidoreductase (deaminating) | H2O + NAD(+) + L-glutamate <=> H(+) + NADH(2-) + NH4(+) + 2-oxoglutarate | intracellular | 1.4.1.2, 1.4.1.3, 1.4.1.4 | EXIG_RS09310 [Exig_1813] or EXIG_RS08865 [Exig_1723] or gltB [Exig_1724] or EXIG_RS09120 [Exig_1774] | -
L-Glutamate:NADP+ oxidoreductase (deaminating) | H2O + NADP(+) + L-glutamate <=> H(+) + NH4(+) + 2-oxoglutarate + NADPH | intracellular | 1.4.1.13, 1.4.1.2, 1.4.1.3, 1.4.1.4 | EXIG_RS08865 [Exig_1723] or gltB [Exig_1724] or EXIG_RS09120 [Exig_1774] or EXIG_RS09310 [Exig_1813] | -
Reduced flavodoxin:dinitrogen oxidoreductase (ATP-hydrolysing) | H2O + ATP + 6 a reduced flavodoxin + dinitrogen <=> 2 NH4(+) + 6 an oxidized flavodoxin + ADP + phosphate | intracellular | 1.19.6.1 | EXIG_RS14170 [Exig_2793] | -
reduced ferredoxin:dinitrogen oxidoreductase (ATP-hydrolysing) | 8 H(+) + 8 reduced ferredoxin + 16 H2O + 16 ATP + dinitrogen <=> 2 NH4(+) + 8 oxidized ferredoxin + 16 ADP + 16 phosphate + H2 | intracellular | 1.18.6.1 | EXIG_RS14170 [Exig_2793] | -
carbonate hydro-lyase (carbon-dioxide-forming) | H(+) + bicarbonate <=> CO(2) + H2O | intracellular | 1.6.5.4, 4.2.1.1 | EXIG_RS06465 [Exig_1231] | -

Subsystem: Nitrogen metabolism